A KEGG organism pathway
Organism: Xanthomonas oryzae pv. oryzae KACC 10331 (Prokaryotes > Bacteria > other Gammaproteobacteria > Xanthomonas)
Projected from a reference pathway through KEGG orthologs, so not all of it need apply to this organism.

## Reactions
  Homogentisate => 4-Maleylacetoacetate. Homogentisate + Oxygen <=> 4-Maleylacetoacetate (R02519, EC 1.13.11.5). Catalysed by homogentisate 1,2-dioxygenase: hmgA (XOO4070).
  4-Maleylacetoacetate <=> 4-Fumarylacetoacetate (R03181, EC 5.2.1.2). Catalysed by maleylacetoacetate isomerase: uptB (XOO0772).
  4-Fumarylacetoacetate => Fumarate + Acetoacetate. Acetoacetate + Fumarate <=> 4-Fumarylacetoacetate + H2O (R01364, EC 3.7.1.2). Catalysed by fumarylacetoacetate (FAA) hydrolase: uptA (XOO0771).

Name of this pathway: Styrene degradation - Xanthomonas oryzae pv. oryzae KACC 10331
KEGG pathway xoo00643
Class: Metabolism > Xenobiotics biodegradation and metabolism
